One subsystem of AGORA2 Escherichia coli KTE209, a genome-scale metabolic model of Escherichia coli KTE209, version 2.01: 4 reactions and 6 genes.

1. 4 hydroxybenzoate carboxy lyase phenol forming
   4-hydroxybenzoate + H+ ⇌ CO2 + Phenol  (cytosol)
   Genes: A15S_RS11670
   MetaNetX MNXR7063

2. 4-Nitrophenyl phosphate phosphohydrolase, EC 3.1.3.1, 3.1.3.2, 3.1.3.41
   4-nitrophenyl phosphate(2-) + H2O → H+ + phosphate + 4-Hydroxynitrobenzene, p-Nitrophenol  (cytosol)
   Genes: (A15S_RS08670 or WP_001304842.1) or WP_000114254.1
   MetaNetX MNXR6332

3. ATP:anthranilate N-adenylyltransferase
   anthranilate + ATP ⇌ N-Adenylylanthranilate + Diphosphate  (cytosol)
   Genes: A15S_RS09775

4. Acylamide aminohydrolase, EC 3.5.1.4
   Benzamide + H2O → benzoate + Ammonium  (cytosol)
   Genes: A15S_RS09185
   MetaNetX MNXR93869

Subsystem: Aminobenzoate degradation